AGORA2 Clostridium glycolicum ATCC 14880: Purine synthesis
Organism: Clostridium glycolicum ATCC 14880
11 reactions and 10 genes.

- N6-(1,2-Dicarboxyethyl)-AMP ⇌ AMP + Fumarate in the cytosol. adenylsuccinate lyase (EC 4.3.2.2), encoded by 1121315.3.peg.2961.
- (S)-2-[5-Amino-1-(5-phospho-D-ribosyl)imidazole-4-carboxamido]succinate ⇌ 5-Amino-1-(5-Phospho-D-ribosyl)imidazole-4-carboxamide + Fumarate in the cytosol. adenylosuccinate lyase (EC 4.3.2.2), encoded by 1121315.3.peg.2961.
- 10-Formyltetrahydrofolate + 5-Amino-1-(5-Phospho-D-ribosyl)imidazole-4-carboxamide ⇌ 5-Formamido-1-(5-phospho-D-ribosyl)imidazole-4-carboxamide + 5,6,7,8-Tetrahydrofolate in the cytosol. Phosphoribosylaminoimidazolecarboxamide Formyltransferase (EC 2.1.2.3), encoded by 1121315.3.3039_12.peg or 1121315.3.539_12.peg.
- H2O + IMP ⇌ 5-Formamido-1-(5-phospho-D-ribosyl)imidazole-4-carboxamide in the cytosol. IMP Cyclohydrolase (EC 2.1.2.3, 3.5.4.10), encoded by 1121315.3.3039_12.peg or 1121315.3.539_12.peg.
- L-glutamine + H2O + 5-Phospho-alpha-D-ribose 1-diphosphate → L-glutamate + Diphosphate + 5-Phospho-beta-D-ribosylamine in the cytosol. Glutamine Phosphoribosyldiphosphate Amidotransferase (EC 2.4.2.14), encoded by 1121315.3.536.peg.
- ATP + Glycine + 5-Phospho-beta-D-ribosylamine → ADP + N1-(5-Phospho-D-ribosyl)glycinamide + H+ + phosphate in the cytosol. phosphoribosylglycinamide synthetase (EC 6.3.4.13), encoded by 1121315.3.540.peg.
- 10-Formyltetrahydrofolate + N1-(5-Phospho-D-ribosyl)glycinamide → N2-Formyl-N1-(5-phospho-D-ribosyl)glycinamide + H+ + 5,6,7,8-Tetrahydrofolate in the cytosol. phosphoribosylglycinamide formyltransferase, irreversible (EC 2.1.2.2), encoded by 1121315.3.538_3.peg.
- ATP + N2-Formyl-N1-(5-phospho-D-ribosyl)glycinamide + L-glutamine + H2O → ADP + 2-(Formamido)-N1-(5-phospho-D-ribosyl)acetamidine + L-glutamate + H+ + phosphate in the cytosol. Phosphoribosylformylglycinamidine Synthase (EC 6.3.5.3), encoded by 1121315.3.541_5_6.peg or 1121315.3.541_5_6.peg.
- ATP + 2-(Formamido)-N1-(5-phospho-D-ribosyl)acetamidine → ADP + 5-amino-1-(5-phospho-D-ribosyl)imidazole + 2 H+ + phosphate in the cytosol. phosphoribosylaminoimidazole synthase (EC 6.3.3.1), encoded by 1121315.3.537_8.peg.
- 5-amino-1-(5-phospho-D-ribosyl)imidazole + ATP + Bicarbonate → 5-amino-1-(5-phospho-D-ribosyl)imidazole-4-carboxylate + ADP + H+ + phosphate in the cytosol. Phosphoribosylaminoimidazole carboxylase (EC 4.1.1.21), encoded by 1121315.3.534_22.peg.
- 5-amino-1-(5-phospho-D-ribosyl)imidazole-4-carboxylate + L-aspartate + ATP → (S)-2-[5-Amino-1-(5-phospho-D-ribosyl)imidazole-4-carboxamido]succinate + ADP + H+ + phosphate in the cytosol. phosphoribosylaminoimidazolesuccinocarboxamide synthase (EC 6.3.2.6), encoded by 1121315.3.535_10.peg.